# Cardiolipin Biosynthesis CL(13:0/13:0/a-15:0/23:0) (PW226969)

Organism: Homo sapiens
Category: Metabolic

## Reactions among these elements
1. Dihydroxyacetone phosphate + NADH => Glycerol 3-phosphate + NAD; enzyme: Glycerol-3-phosphate dehydrogenase [NAD(+)], cytoplasmic (GPD1)

## Proteins
Glycerol-3-phosphate dehydrogenase [NAD(+)], cytoplasmic (GPD1, P21695); 1-Acyl-sn-glycerol-3-phosphate acyltransferase epsilon (AGPAT5, Q9NUQ2); Phosphatidate cytidylyltransferase 2 (CDS2, O95674); CDP-diacylglycerol--glycerol-3-phosphate 3-phosphatidyltransferase, mitochondrial (PGS1, Q32NB8); Phosphatidylglycerophosphatase and protein-tyrosine phosphatase 1 (PTPMT1, Q8WUK0); Cardiolipin synthase (CRLS1, Q9UJA2); Glycerol-3-phosphate acyltransferase

## Genes in the diagram
GPAM

## Metabolites
Coenzyme A; Cytidine monophosphate; Cytidine triphosphate; Dihydroxyacetone phosphate; Glycerol 3-phosphate; Hydrogen Ion; NAD; NADH; PG(16:0/16:0); Phosphate; Pyrophosphate; Tridecanoyl-CoA; Water

## Description
Cardiolipin (CL) is an important component of the inner mitochondrial membrane where it constitutes about 20% of the total lipid composition. It is essential for the optimal function of numerous enzymes that are involved in mitochondrial energy metabolism (Wikipedia). Cardiolipin biosynthesis occurs mainly in the mitochondria, but there also exists an alternative synthesis route for CDP-diacylglycerol that takes place in the endoplasmic reticulum. This second route may supplement this pathway. All membrane-localized enzymes are coloured dark green in the image. First, dihydroxyacetone phosphate (or glycerone phosphate) from glycolysis is used by the cytosolic enzyme glycerol-3-phosphate dehydrogenase [NAD(+)] to synthesize sn-glycerol 3-phosphate. Second, the mitochondrial outer membrane enzyme glycerol-3-phosphate acyltransferase esterifies an acyl-group to the sn-1 position of sn-glycerol 3-phosphate to form 1-acyl-sn-glycerol 3-phosphate (lysophosphatidic acid or LPA). Third, the enzyme 1-acyl-sn-glycerol-3-phosphate acyltransferase converts LPA into phosphatidic acid (PA or 1,2-diacyl-sn-glycerol 3-phosphate) by esterifying an acyl-group to the sn-2 position of the glycerol backbone. PA is then transferred to the inner mitochondrial membrane to continue cardiolipin synthesis. Fourth, magnesium-dependent phosphatidate cytidylyltransferase catalyzes the conversion of PA into CDP-diacylglycerol. Fifth, CDP-diacylglycerol--glycerol-3-phosphate 3-phosphatidyltransferase synthesizes phosphatidylglycerophosphate (PGP). Sixth, phosphatidylglycerophosphatase and protein-tyrosine phosphatase dephosphorylates PGP to form phosphatidylglycerol (PG). Last, cardiolipin synthase catalyzes the synthesis of cardiolipin by transferring a phosphatidyl group from a second CDP-diacylglycerol to PG. It requires a divalent metal cation cofactor.

## References
PMID 16678169, PMID 21173190, PMID 22409430, PMID 18238778, PMID 16460752